AGORA2 Salmonella enterica subsp enterica serovar Enteritidis str 622731 39: Pyruvate metabolism
Organism: Salmonella enterica subsp enterica serovar Enteritidis str 622731 39
24 reactions and 33 genes.

1. aldehyde dehydrogenase (aminoacetaldehyde, nad[c]) (AACGLYDH), EC 1.2.1.3
   Aminoacetaldehyde + H2O + NAD+ <-> Glycine + 2 H+ + NADH  (cytosol)
   Genes: SEEE3139_RS45315
   MetaNetX MNXR27865

2. 2-Oxogluterate synthase (AKGS), EC 1.2.4.2, 1.8.1.4, 2.3.1.61
   CO2 + NADH + Succinyl-CoA -> 2-Oxoglutarate + CoA + NAD+  (cytosol)
   Genes: SEEE3139_RS38050 or SEEE3139_RS38045
   MetaNetX MNXR595

3. alcohol dehydrogenase (glycerol) (ALCD19), EC 1.1.1.1
   D-Glyceraldehyde + H+ + NADH <-> Glycerol + NAD+  (cytosol)
   Genes: SEEE3139_RS37050 or SEEE3139_RS42295 or SEEE3139_RS36040
   MetaNetX MNXR68334

4. Lactaldehyde Dehydrogenase (LCADi), EC 1.2.1.22
   H2O + (S)-lactaldehyde + NAD+ -> 2 H+ + L-lactate + NADH  (cytosol)
   Genes: SEEE3139_RS28545 or SEEE3139_RS40740
   Rhea 14280; KEGG R01446; MetaNetX MNXR101018

5. L-Lactate dehydrogenase, irreversible (L_LACD)
   2 Ferricytochrome c + L-lactate -> 2 Ferrocytochrome C + 2 H+ + Pyruvate  (cytosol)
   Genes: SEEE3139_RS42385

6. D-Lactate Dehydrogenase (LDH_D), EC 1.1.1.28
   D-lactate + NAD+ <-> H+ + NADH + Pyruvate  (cytosol)
   Genes: SEEE3139_RS39060 or SEEE3139_RS36645
   Rhea 16372; KEGG R00704; MetaNetX MNXR101037

7. pyruvate formate lyase (PFL), EC 2.3.1.54
   CoA + Pyruvate -> Acetyl-CoA + Formate  (cytosol)
   Genes: (SEEE3139_RS34050 or SEEE3139_RS45870 or SEEE3139_RS32235 or SEEE3139_RS40380) or (SEEE3139_RS34040 or SEEE3139_RS32240 or SEEE3139_RS40375)
   MetaNetX MNXR4175

8. acetaldehyde dehydrogenase (acetylating) (ACALD), EC 1.2.1.10
   Acetaldehyde + CoA + NAD+ <-> Acetyl-CoA + H+ + NADH  (cytosol)
   Genes: SEEE3139_RS36040 or SEEE3139_RS28845
   MetaNetX MNXR353

9. Acetyl-CoA:carbon-dioxide ligase (ADP-forming) (ACCOACL), EC 6.4.1.2
   Acetyl-CoA + Carboxybiotin-carboxyl-carrier protein -> Holocarboxylase (biotin covalent bound to Lys residue of apoC) + Malonyl-CoA  (cytosol)
   Genes: SEEE3139_RS29360 and SEEE3139_RS25945
   MetaNetX MNXR48676

10. Pyruvate-flavodoxin oxidoreductase (EC 1.2.7.-) (POR4), EC 1.2.7.1
   Acetyl-CoA + CO2 + Reduced ferredoxin <-> CoA + Oxidized ferredoxin + H+ + Pyruvate  (cytosol)
   Genes: SEEE3139_RS36630
   MetaNetX MNXR84837

11. pyruvate oxidase (POX), EC 1.2.2.2
   H2O + Pyruvate + Ubiquinone-8 -> Acetate + CO2 + Ubiquinol-8  (cytosol)
   Genes: SEEE3139_RS32500
   MetaNetX MNXR55841

12. acetate kinase (ACKr), EC 2.7.2.1
   Acetate + ATP <-> Acetyl phosphate + ADP  (cytosol)
   Genes: SEEE3139_RS29510 or SEEE3139_RS45875
   MetaNetX MNXR390

13. acylphosphatase (2) (ACYP_2), EC 3.6.1.7
   Acetyl phosphate + H2O -> Acetate + H+ + phosphate  (cytosol)
   Genes: SEEE3139_RS34390
   MetaNetX MNXR461

14. phosphotransacetylase (PTAr), EC 2.3.1.8
   Acetyl-CoA + phosphate <-> Acetyl phosphate + CoA  (cytosol)
   Genes: SEEE3139_RS29505
   MetaNetX MNXR4502

15. pyruvate decarboxylase (PYRDC), EC 4.1.1.1
   H+ + Pyruvate -> Acetaldehyde + CO2  (cytosol)
   Genes: SEEE3139_RS29140
   MetaNetX MNXR4550

16. L-Lactate dehydrogenase (ubiquinone) (L_LACD2), EC 1.1.2.3
   L-lactate + Ubiquinone-8 -> Pyruvate + Ubiquinol-8  (cytosol)
   Genes: SEEE3139_RS42385
   MetaNetX MNXR55668

17. L-Lactate dehydrogenase (menaquinone) (L_LACD3), EC 1.1.2.3
   L-lactate + Menaquinone 8 -> Menaquinol 8 + Pyruvate  (cytosol)
   Genes: SEEE3139_RS42385
   MetaNetX MNXR69304

18. Malic Enzyme (NADP) (ME2), EC 1.1.1.40
   L-malate + NADP+ -> CO2 + NADPH + Pyruvate  (cytosol)
   Genes: SEEE3139_RS28805
   Rhea 18256; KEGG R00216; MetaNetX MNXR101443

19. Methylglyoxal Synthase (MGSA), EC 4.2.3.3
   Dihydroxyacetone phosphate -> methylglyoxal + phosphate  (cytosol)
   Genes: SEEE3139_RS34355
   Rhea 17940; KEGG R01016; MetaNetX MNXR101551

20. Lactoylglutathione Lyase (LGTHL), EC 4.4.1.5
   Reduced glutathione + methylglyoxal -> (R)-S-lactoylglutathionate(1-)  (cytosol)
   Genes: SEEE3139_RS37690
   Rhea 19072; KEGG R02530; MetaNetX MNXR100355

21. Hydroxyacylglutathione Hydrolase (GLYOX), EC 3.1.2.6
   H2O + (R)-S-lactoylglutathionate(1-) -> Reduced glutathione + H+ + D-lactate  (cytosol)
   Genes: SEEE3139_RS31840
   Rhea 25248; KEGG R01736; MetaNetX MNXR100353

22. D-Lactate dehydrogenase irreversible (D_LACD), EC 1.1.2.4, 1.1.2.5
   2 Ferricytochrome c + D-lactate -> 2 Ferrocytochrome C + 2 H+ + Pyruvate  (cytosol)
   Genes: SEEE3139_RS36645 or SEEE3139_RS39060
   MetaNetX MNXR68632

23. D-lactate dehydrogenase (LDH_D2), EC 1.1.2.4
   D-lactate + Ubiquinone-8 -> Pyruvate + Ubiquinol-8  (cytosol)
   Genes: SEEE3139_RS36645 or SEEE3139_RS39060
   MetaNetX MNXR69308

24. phosphoenolpyruvate carboxylase, reversible (PPCr), EC 4.1.1.31
   H+ + Oxaloacetate + phosphate <-> CO2 + H2O + Phosphoenolpyruvate  (cytosol)
   Genes: SEEE3139_RS40355
   MetaNetX MNXR4381

Genes: SEEE3139_RS45315, SEEE3139_RS36040, SEEE3139_RS28845, SEEE3139_RS29360, SEEE3139_RS25945, SEEE3139_RS29510, SEEE3139_RS45875, SEEE3139_RS34390, SEEE3139_RS38050, SEEE3139_RS38045, SEEE3139_RS37050, SEEE3139_RS42295, SEEE3139_RS36645, SEEE3139_RS39060, SEEE3139_RS31840, SEEE3139_RS28545, SEEE3139_RS40740, SEEE3139_RS37690, SEEE3139_RS42385, SEEE3139_RS28805, SEEE3139_RS34355, SEEE3139_RS34050, SEEE3139_RS45870, SEEE3139_RS32235, SEEE3139_RS40380, SEEE3139_RS34040, SEEE3139_RS32240, SEEE3139_RS40375, SEEE3139_RS36630, SEEE3139_RS32500, SEEE3139_RS40355, SEEE3139_RS29505, SEEE3139_RS29140